Cyanoamino acid metabolism in Archaeoglobus veneficus (strain DSM 11195 / SNP6)
Subsystem of Path2Models BMID000000141381, a genome-scale metabolic model of Archaeoglobus veneficus (strain DSM 11195 / SNP6). It holds 3 reactions and 8 genes.
The model assigns no subsystems; reactions are grouped by the KEGG pathway of their KEGG reaction, so a group may be only a fragment of its pathway. Arrows are two-way because the pipeline did not curate directions.

- (6R)-5,10-methylenetetrahydrofolate + H2O + glycine <=> L-serine + (6S)-5,6,7,8-tetrahydrofolate in the intracellular. 5,10-Methylenetetrahydrofolate:glycine hydroxymethyltransferase (EC 2.1.2.1), encoded by glyA or glyA or MetaCyc_GHD5_332_MONOMER or MetaCyc_GHD5_1125_MONOMER. KEGG R00945.
- H(+) + diphosphate(3-) + AMP + L-asparagine zwitterion <=> NH4(+) + ATP + L-aspartate(1-) in the intracellular. L-aspartate:ammonia ligase (AMP-forming) (EC 6.3.1.1, 6.3.5.4), encoded by ARCVE_RS01550 or asnB or MetaCyc_GHD5_318_MONOMER or MetaCyc_GHD5_1358_MONOMER. KEGG R00483.
- NH4(+) + L-aspartate(1-) <=> L-asparagine zwitterion + H2O in the intracellular. L-Asparagine amidohydrolase (EC 3.5.1.1, 3.5.1.38, 3.5.5.4), encoded by ARCVE_RS01550 or asnB or MetaCyc_GHD5_274_MONOMER. KEGG R00485.

Genes: glyA, MetaCyc_GHD5_332_MONOMER, MetaCyc_GHD5_1125_MONOMER, ARCVE_RS01550, asnB, MetaCyc_GHD5_318_MONOMER, MetaCyc_GHD5_1358_MONOMER, MetaCyc_GHD5_274_MONOMER